Organism: Drosophila melanogaster
Category: Metabolic

Description:
A triglyceride (TG, triacylglycerol, TAG, or triacylglyceride) is an ester derived from glycerol and three fatty acids. Triglycerides are the main constituents of body fat in humans and other animals, as well as vegetable fat (Wikipedia). De novo biosynthesis of triglycerides is also known as the phosphatidic acid pathway. All membrane-localized enzymes are coloured dark green in the image. First, dihydroxyacetone phosphate (or glycerone phosphate) from glycolysis is used by the cytoplasmic enzyme glycerol-3-phosphate dehydrogenase [NAD(+)] to synthesize sn-glycerol 3-phosphate. Second, the mitochondrial outer membrane enzyme glycerol-3-phosphate acyltransferase esterifies an acyl-group to the sn-1 position of sn-glycerol 3-phosphate to form 1-acyl-sn-glycerol 3-phosphate (lysophosphatidic acid or LPA). The next three steps are localized to the endoplasmic reticulum membrane. The enzyme 1-acyl-sn-glycerol-3-phosphate acyltransferase converts LPA into phosphatidic acid (1,2-diacyl-sn-glycerol 3-phosphate) by esterifying an acyl-group to the sn-2 position of the glycerol backbone. Next, phosphatidate phosphatase catalyzes the conversion of phosphatidic acid into diacylglycerol. Last, the enzyme diacylglycerol O-acyltransferase synthesizes triacylglycerol from diacylglycerol and a fatty acyl-CoA.

Reactions:
1. NADH + Dihydroxyacetone phosphate + Hydrogen Ion => NAD + Glycerol 3-phosphate; catalyst: Glycerol-3-phosphate dehydrogenase [NAD(+)], cytoplasmic (Gpdh)
2. Tetradecanoyl-CoA + Glycerol 3-phosphate => Coenzyme A + LPA(14:0/0:0); catalyst: BcDNA.GH07066 (mino)
3. Transport: LPA(14:0/0:0) [Mitochondrial Outer Membrane] => LPA(14:0/0:0) [Endoplasmic Reticulum Membrane]
4. LPA(14:0/0:0) + cis-Vaccenoyl-CoA => Coenzyme A + PA(14:0/18:1(11Z)); catalyst: 1-acyl-sn-glycerol-3-phosphate acyltransferase (Agpat1)
5. Water + PA(14:0/18:1(11Z)) => DG(14:0/18:1(11Z)/0:0) + Phosphate; catalyst: Phosphatidate phosphatase (wun)
6. Linoleoyl-CoA + DG(14:0/18:1(11Z)/0:0) => Coenzyme A + TG(14:0/18:1(11Z)/18:2(9Z,12Z)); catalyst: O-acyltransferase (CG8112)

Linked pathways:
Glycolysis via Dihydroxyacetone phosphate

Proteins:
Putative phosphatidate phosphatase (wun, Q9V576); BcDNA.GH07066 (mino, Q9Y137); O-acyltransferase (CG8112, Q8MYW9); 1-acyl-sn-glycerol-3-phosphate acyltransferase (Agpat1, Q9VYJ4); Glycerol-3-phosphate dehydrogenase [NAD(+)], cytoplasmic (Gpdh, Q9VML0)

Metabolites:
Coenzyme A; DG(14:0/18:1(11Z)/0:0); Dihydroxyacetone phosphate; Glycerol 3-phosphate; Hydrogen Ion; LPA(14:0/0:0); Linoleoyl-CoA; NAD; NADH; PA(14:0/18:1(11Z)); Phosphate; TG(14:0/18:1(11Z)/18:2(9Z,12Z)); Tetradecanoyl-CoA; Water; cis-Vaccenoyl-CoA

Pathway: De Novo Triacylglycerol Biosynthesis TG(14:0/18:1(11Z)/18:2(9Z,12Z)) (SMP0095778, PW096801)